Glycine, serine and threonine metabolism - Rossellomorea sp. DA94
KEGG pathway rod00260
Organism: Rossellomorea sp. DA94 (Prokaryotes > Bacteria > Bacilli > Rossellomorea)
The steps and any description are KEGG's general ones. This genome's genes are matched to them by orthology.
Only part of this genome's gene assignments is listed here.
Class: Metabolism > Amino acid metabolism

## Threonine biosynthesis, aspartate => homoserine => threonine (module M00018, partly present)
Step 1: L-Aspartate => 4-Phospho-L-aspartate. ATP + L-Aspartate <=> ADP + 4-Phospho-L-aspartate (R00480, EC 2.7.2.4). Catalysed by aspartate kinase: P8596_16925.
Step 2: 4-Phospho-L-aspartate => L-Aspartate 4-semialdehyde. L-Aspartate 4-semialdehyde + Orthophosphate + NADP+ <=> 4-Phospho-L-aspartate + NADPH + H+ (R02291, EC 1.2.1.11). Catalysed by aspartate-semialdehyde dehydrogenase: asd (P8596_10315).
Step 3: L-Aspartate 4-semialdehyde <=> L-Homoserine. Reaction R01773 or R01775.
Step 4: L-Homoserine => O-Phospho-L-homoserine. ATP + L-Homoserine <=> ADP + O-Phospho-L-homoserine (R01771, EC 2.7.1.39). Catalysed by homoserine kinase: thrB (P8596_02470).
Step 5: O-Phospho-L-homoserine => L-Threonine. O-Phospho-L-homoserine + H2O <=> L-Threonine + Orthophosphate (R01466, EC 4.2.3.1). Catalysed by threonine synthase: thrC (P8596_02465).

## Glycine cleavage system (module M00621, partly present)
Step 1: Glycine + Lipoylprotein <=> [Protein]-S8-aminomethyldihydrolipoyllysine + CO2 (R03425, EC 1.4.4.2). Catalysed by glycine cleavage system P protein (glycine dehydrogenase) subunit 1: gcvPA (P8596_15330).
Step 2: [Protein]-S8-aminomethyldihydrolipoyllysine + Tetrahydrofolate <=> Dihydrolipoylprotein + 5,10-Methylenetetrahydrofolate + Ammonia (R04125, EC 2.1.2.10). Catalysed by glycine cleavage system T protein (aminomethyltransferase): gcvT (P8596_15335).
Step 3: Dihydrolipoylprotein => Lipoylprotein. Dihydrolipoylprotein + NAD+ <=> Lipoylprotein + NADH + H+ (R03815, EC 1.8.1.4). Catalysed by dihydrolipoyl dehydrogenase: lpdA (P8596_02380), lpdA (P8596_09245), lpdA (P8596_15120).
Step 4: From the substrate of step 2: Glycine + Tetrahydrofolate => Ammonia + 5,10-Methylenetetrahydrofolate. Glycine + Tetrahydrofolate + NAD+ <=> 5,10-Methylenetetrahydrofolate + Ammonia + CO2 + NADH + H+ (R01221, EC 1.4.1.27). Catalysed by glycine cleavage system P protein (glycine dehydrogenase) subunit 1: gcvPA; dihydrolipoyl dehydrogenase: lpdA; glycine cleavage system T protein (aminomethyltransferase): gcvT; glycine cleavage system H protein: gcvH (P8596_20305).

## Further reactions
Glycine <=> L-Serine. 5,10-Methylenetetrahydrofolate + Glycine + H2O <=> Tetrahydrofolate + L-Serine (R00945, EC 2.1.2.1). Catalysed by glycine hydroxymethyltransferase: glyA (P8596_22880).
L-Serine => Pyruvate. L-Serine <=> Pyruvate + Ammonia (R00220, EC 4.3.1.17, 4.3.1.19). Catalysed by L-serine dehydratase: sdaAB (P8596_09855), sdaAA (P8596_09860); threonine dehydratase: ilvA (P8596_02455).
3-Phosphonooxypyruvate <=> O-Phospho-L-serine. O-Phospho-L-serine + 2-Oxoglutarate <=> 3-Phosphonooxypyruvate + L-Glutamate (R04173, EC 2.6.1.52). Catalysed by phosphoserine aminotransferase: serC (P8596_21060).
L-Threonine => 2-Oxobutanoate. L-Threonine <=> 2-Oxobutanoate + Ammonia (R00996, EC 4.3.1.19). Catalysed by threonine dehydratase: ilvA.
L-Serine => Phosphatidylserine. CDP-diacylglycerol + L-Serine <=> CMP + Phosphatidylserine (R01800, EC 2.7.8.8). Catalysed by CDP-diacylglycerol---serine O-phosphatidyltransferase: pssA (P8596_11330), pssA (P8596_16210).
L-Serine => L-Tryptophan. L-Serine + Indoleglycerol phosphate <=> L-Tryptophan + D-Glyceraldehyde 3-phosphate + H2O (R02722, EC 4.2.1.20). Catalysed by tryptophan synthase alpha chain: trpA (P8596_13545).
2-Phospho-D-glycerate <=> 3-Phospho-D-glycerate (R01518, EC 5.4.2.12). Catalysed by 2,3-bisphosphoglycerate-independent phosphoglycerate mutase: gpmI (P8596_20810).
